Cardiolipin Biosynthesis CL(16:1(9Z)/18:4(6Z,9Z,12Z,15Z)/22:6(4Z,7Z,10Z,13Z,16Z,19Z)/20:5(5Z,8Z,11Z,14Z,17Z)) (SMP0210576)

Organism: Homo sapiens
Category: Metabolic

Summary
Cardiolipin (CL) is an important component of the inner mitochondrial membrane where it constitutes about 20% of the total lipid composition. It is essential for the optimal function of numerous enzymes that are involved in mitochondrial energy metabolism (Wikipedia). Cardiolipin biosynthesis occurs mainly in the mitochondria, but there also exists an alternative synthesis route for CDP-diacylglycerol that takes place in the endoplasmic reticulum. This second route may supplement this pathway. All membrane-localized enzymes are coloured dark green in the image. First, dihydroxyacetone phosphate (or glycerone phosphate) from glycolysis is used by the cytosolic enzyme glycerol-3-phosphate dehydrogenase [NAD(+)] to synthesize sn-glycerol 3-phosphate. Second, the mitochondrial outer membrane enzyme glycerol-3-phosphate acyltransferase esterifies an acyl-group to the sn-1 position of sn-glycerol 3-phosphate to form 1-acyl-sn-glycerol 3-phosphate (lysophosphatidic acid or LPA). Third, the enzyme 1-acyl-sn-glycerol-3-phosphate acyltransferase converts LPA into phosphatidic acid (PA or 1,2-diacyl-sn-glycerol 3-phosphate) by esterifying an acyl-group to the sn-2 position of the glycerol backbone. PA is then transferred to the inner mitochondrial membrane to continue cardiolipin synthesis. Fourth, magnesium-dependent phosphatidate cytidylyltransferase catalyzes the conversion of PA into CDP-diacylglycerol. Fifth, CDP-diacylglycerol--glycerol-3-phosphate 3-phosphatidyltransferase synthesizes phosphatidylglycerophosphate (PGP). Sixth, phosphatidylglycerophosphatase and protein-tyrosine phosphatase dephosphorylates PGP to form phosphatidylglycerol (PG). Last, cardiolipin synthase catalyzes the synthesis of cardiolipin by transferring a phosphatidyl group from a second CDP-diacylglycerol to PG. It requires a divalent metal cation cofactor.

Proteins
Glycerol-3-phosphate dehydrogenase [NAD(+)], cytoplasmic (GPD1, P21695); 1-Acyl-sn-glycerol-3-phosphate acyltransferase epsilon (AGPAT5, Q9NUQ2); Phosphatidate cytidylyltransferase 2 (CDS2, O95674); CDP-diacylglycerol--glycerol-3-phosphate 3-phosphatidyltransferase, mitochondrial (PGS1, Q32NB8); Phosphatidylglycerophosphatase and protein-tyrosine phosphatase 1 (PTPMT1, Q8WUK0); Cardiolipin synthase (CRLS1, Q9UJA2); Glycerol-3-phosphate acyltransferase

Genes in the diagram
GPAM

Metabolites
Coenzyme A; Cytidine monophosphate; Cytidine triphosphate; Dihydroxyacetone phosphate; Glycerol 3-phosphate; Hydrogen Ion; LysoPA(16:1(9Z)/0:0); NAD; NADH; PA(16:1(9Z)/18:4(6Z,9Z,12Z,15Z)); PG(16:0/16:0); Phosphate; Pyrophosphate; Stearidonoyl-CoA; Water

Reactions among these elements
1. Dihydroxyacetone phosphate + NADH => Glycerol 3-phosphate + NAD; catalysed by Glycerol-3-phosphate dehydrogenase [NAD(+)], cytoplasmic (GPD1)
2. LysoPA(16:1(9Z)/0:0) + Stearidonoyl-CoA => Coenzyme A + PA(16:1(9Z)/18:4(6Z,9Z,12Z,15Z)); catalysed by 1-Acyl-sn-glycerol-3-phosphate acyltransferase epsilon

References
PMID 16678169, PMID 21173190, PMID 22409430, PMID 18238778, PMID 16460752, PMID 24549054, PMID 7772607, PMID 14702039, PMID 17974005